Fructose and mannose metabolism in an organism or community that the file does not name
Subsystem of SRR9219946.asm1 (Gibbons-Lab/2021_microbiome_course_data), a genome-scale metabolic model of an organism or community that the file does not name. It holds 8 reactions and 13 genes.
The model file names no subsystems; reactions are grouped by the subsystem or pathway that their identifiers have in BiGG, VMH, KEGG or MetaCyc, so a group may be only a fragment of its pathway.

reaction | equation | compartment | EC | gene rule | PMID
A6PAG | ATP + D-Galactose → ADP + D-Galactose 6-phosphate + H+ | cytosol | - | k141_69_24 | -
CD6P | CTP + D-Fructose 6-phosphate → CDP + D-Fructose 1,6-bisphosphate + H+ | cytosol | - | k141_157_83 | -
FBA2: D Fructose 1 phosphate D glyceraldehyde 3 phosphate lyase | D-Fructose 1-phosphate ⇌ Dihydroxyacetone phosphate + D-Glyceraldehyde | cytosol | 4.1.2.13 | k141_131_157 or k141_134_124 or k141_64_58 | -
ID6P | D-Fructose 6-phosphate + ITP → D-Fructose 1,6-bisphosphate + H+ + IDP | cytosol | - | k141_157_83 | -
MAN1PT: Mannose 1 phosphate guanylyltransferase | GTP + H+ + D-Mannose 1-phosphate → GDP-D-mannose + Diphosphate | cytosol | 2.7.7.13 | k141_103_21 or k141_152_58 or k141_53_121 | -
RMNt: L-rhamnose transport via proton symport | H+ [extracellular space] + L-Rhamnose [extracellular space] → H+ [cytosol] + L-Rhamnose [cytosol] | several | - | k141_60_163 | -
SBTD_D2: D sorbitol dehydrogenase  D fructose producing | Nicotinamide adenine dinucleotide + D-Sorbitol → D-Fructose + H+ + Nicotinamide adenine dinucleotide - reduced | cytosol | 1.1.1.14, 1.1.1.15 | k141_129_38 or k141_60_162 or k141_60_164 or k141_64_18 | -
r0191: UTP:D-fructose-6-phosphate 1-phosphotransferase EC:2.7.1.11 | D-Fructose 6-phosphate + UTP → D-Fructose 1,6-bisphosphate + H+ + UDP | cytosol | - | k141_157_83 | -

Genes: k141_69_24, k141_157_83, k141_131_157, k141_134_124, k141_64_58, k141_103_21, k141_152_58, k141_53_121, k141_60_163, k141_129_38, k141_60_162, k141_60_164, k141_64_18